One subsystem of AGORA2 Bacillus cereus SJ1, a genome-scale metabolic model of Bacillus cereus SJ1, version 2.01: 4 reactions and 1 gene.

- 2 H2O + Kestose (2 fru, 1 glc inulin-type fructo-oligosaccharide) => 2 D-Fructose + D-glucose in the extracellular space. Beta-2-1 fructan degradation, extracellular (EC 3.2.1.65), no gene assigned.
- 4 H2O + Kestopentaose (4 fru, 1 glc inulin-type fructo-oligosaccharide) => 4 D-Fructose + D-glucose in the extracellular space. Beta-2-1 fructan degradation, extracellular (EC 3.2.1.65), no gene assigned.
- 3 H2O + Kestotetraose (3 fru, 1 glc inulin-type fructo-oligosaccharide) => 3 D-Fructose + D-glucose in the extracellular space. Beta-2-1 fructan degradation, extracellular (EC 3.2.1.65), no gene assigned.
- H2O + Sucrose => D-Fructose + D-glucose in the cytosol. sucrose hydrolyzing enzyme (EC 3.2.1.26), encoded by BCSJ1_RS21880. MetaNetX MNXR93687.

Subsystem: Plant polysaccharide degradation